One subsystem of 29332.0 (lanl/friendlyNets), a genome-scale metabolic model of Domibacillus aminovorans: 47 reactions and 48 genes.
The model file names no subsystems; reactions are grouped by the subsystem or pathway that their identifiers have in BiGG, VMH, KEGG or MetaCyc, so a group may be only a fragment of its pathway.

reaction | equation | compartment | EC | gene rule | PMID
ATP:CMP phosphotransferase | ATP + CMP + H+ ⇌ ADP + CDP | cytosol | 2.7.4.14, 2.7.4.25 | WP_018393804.1 | -
2'-Deoxycytidine diphosphate:oxidized-thioredoxin 2'-oxidoreductase | CDP + trdrd → H2O + dCDP + trdox | cytosol | 1.17.4.1 | WP_018394696.1 or WP_269765902.1 | -
ATP:dCDP phosphotransferase | dCDP + ATP ⇌ dCTP + ADP | cytosol | 2.7.4.6 | WP_018393790.1 | -
ATP:dCMP phosphotransferase | dCMP + ATP + H+ ⇌ ADP + dCDP | cytosol | 2.7.4.14, 2.7.4.25 | WP_018393804.1 | -
NADPH:oxidized-thioredoxin oxidoreductase | NADPH + H+ + trdox ⇌ NADP + trdrd | cytosol | 1.6.4.5, 1.8.1.9 | WP_018394560.1 or WP_063974751.1 or WP_094777208.1 or WP_018392954.1 or WP_063974604.1 or WP_018395006.1 or WP_082860548.1 or WP_232454538.1 or WP_063974695.1 or WP_018393810.1 or WP_018392053.1 | -
2'-Deoxyuridine 5'-diphosphate:oxidized-thioredoxin 2'-oxidoreductase | UDP + trdrd → H2O + dUDP + trdox | cytosol | 1.17.4.1 | WP_018394696.1 or WP_269765902.1 | -
ATP:dUDP phosphotransferase | dUDP + ATP ⇌ dUTP + ADP | cytosol | 2.7.4.6 | WP_018393790.1 | -
ATP:dUMP phosphotransferase | ATP + H+ + dUMP ⇌ ADP + dUDP | cytosol | 2.7.4.4, 2.7.4.9 | WP_018395079.1 | -
ATP:CDP phosphotransferase | ATP + CDP ⇌ ADP + CTP | cytosol | 2.7.4.6 | WP_018393790.1 | -
CTP diphosphohydrolase (diphosphate-forming) | H2O + CTP → PPi + CMP + 2 H+ | cytosol | 3.6.1.-, 3.6.1.65, 3.6.1.8 | WP_018395104.1 | -
N-Carbamoyl-beta-alanine amidohydrolase | 3-Ureidopropanoate + H2O + 2 H+ → NH3 + beta-Alanine + CO2 | cytosol | 3.5.1.6 | WP_227431925.1 or WP_018395707.1 or WP_018395708.1 | -
ATP:2'-deoxy-5-hydroxymethylcytidine-5'-diphosphate phosphotransferase | 2'-Deoxy-5-hydroxymethylcytidine-5'-diphosphate + ATP → 2'-Deoxy-5-hydroxymethylcytidine-5'-triphosphate + ADP | cytosol | 2.7.4.6 | WP_018393790.1 | -
2'-Deoxycytidine 5'-monophosphate phosphohydrolase | H2O + dCMP → Deoxycytidine + Phosphate | cytosol | 3.1.3.-, 3.1.3.5 | WP_018394804.1 or WP_018394582.1 or WP_018392195.1 | -
Deoxycytidine aminohydrolase | H2O + H+ + Deoxycytidine → NH3 + Deoxyuridine | cytosol | 3.5.4.14, 3.5.4.5 | WP_018393963.1 | -
ATP:deoxyuridine 5'-phosphotransferase | ATP + Deoxyuridine → ADP + H+ + dUMP | cytosol | 2.7.1.21 | WP_063975105.1 | -
2'-Deoxyuridine 5'-monophosphate phosphohydrolase | H2O + dUMP → Phosphate + Deoxyuridine | cytosol | 3.1.3.5 | WP_018392195.1 or WP_018394804.1 | -
deoxyuridine:orthophosphate 2-deoxy-D-ribosyltransferase | Phosphate + Deoxyuridine ⇌ Uracil + deoxyribose-1-phosphate | cytosol | 2.4.2.1, 2.4.2.23, 2.4.2.3 | WP_018393838.1 or WP_063974530.1 or WP_018393839.1 or WP_063974919.1 | -
uracil hydro-lyase (adding D-ribose 5-phosphate;pseudouridine-5'-phosphate-forming) | Uracil + ribose-5-phosphate → H2O + Pseudouridine 5'-phosphate | cytosol | 3.2.-.-, 4.2.1.70 | WP_018395323.1 | -
UMP:diphosphate phospho-alpha-D-ribosyltransferase | Uracil + PRPP → PPi + H+ + UMP | cytosol | 2.4.2.9 | WP_018392285.1 and WP_063975109.1 | -
Uridine 5'-monophosphate phosphohydrolase | H2O + UMP → Uridine + Phosphate | cytosol | 3.1.3.5 | WP_018394804.1 or WP_018392195.1 | -
Uridine ribohydrolase | H2O + Uridine ⇌ Uracil + D-Ribose | cytosol | 3.2.2.3, 3.2.2.8 | WP_063974828.1 | -
Uridine:phosphate alpha-D-ribosyltransferase | Phosphate + Uridine ⇌ Uracil + Ribose 1-phosphate | cytosol | 2.4.2.2, 2.4.2.3 | WP_018393838.1 | -
Cytidine:orthophosphate alpha-D-ribosyltransferase | Phosphate + Cytidine ⇌ Cytosine + Ribose 1-phosphate | cytosol | 2.4.2.2 | WP_018393838.1 | -
Cytidine ribohydrolase | H2O + Cytidine ⇌ D-Ribose + Cytosine | cytosol | 3.2.2.3, 3.2.2.8 | WP_063974828.1 | -
ATP:UMP phosphotransferase | ATP + H+ + UMP ⇌ ADP + UDP | cytosol | 2.7.4.14, 2.7.4.22, 2.7.4.4 | WP_018392377.1 | -
thymidine:phosphate deoxy-alpha-D-ribosyltransferase | Phosphate + Thymidine ⇌ Thymine + deoxyribose-1-phosphate | cytosol | 2.4.2.2, 2.4.2.4 | WP_018393838.1 | -
5,10-Methylenetetrahydrofolate:dUMP C-methyltransferase | 5-10-Methylenetetrahydrofolate + dUMP → dTMP + Dihydrofolate | cytosol | 2.1.1.45 | WP_018393698.1 | -
Thymidylate 5'-phosphohydrolase | dTMP + H2O → Phosphate + Thymidine | cytosol | 3.1.3.35, 3.1.3.5 | WP_018392195.1 or WP_018394804.1 | -
ATP:thymidine 5'-phosphotransferase | ATP + Thymidine → ADP + H+ + dTMP | cytosol | 2.7.1.21 | WP_063975105.1 | -
ATP:dTMP phosphotransferase | ATP + H+ + dTMP ⇌ ADP + dTDP | cytosol | 2.7.4.12, 2.7.4.13, 2.7.4.9 | WP_018395079.1 | -
ATP:dTDP phosphotransferase | ATP + dTDP ⇌ ADP + TTP | cytosol | 2.7.4.6 | WP_018393790.1 | -
dCMP aminohydrolase | H2O + H+ + dCMP → dUMP + NH3 | cytosol | 3.5.4.12 | WP_063974957.1 | -
(S)-Dihydroorotate amidohydrolase | H2O + S-Dihydroorotate ⇌ N-Carbamoyl-L-aspartate + H+ | cytosol | 3.5.2.3 | WP_063975321.1 | -
ATP:pseudouridine 5'-phosphotransferase | Pseudouridine + ATP → Pseudouridine 5'-phosphate + ADP + H+ | cytosol | 2.7.1.83 | WP_018395322.1 or WP_018395320.1 | -
Cytidine-5'-monophosphate phosphohydrolase | H2O + CMP → Phosphate + Cytidine | cytosol | 3.1.3.5, 3.1.3.91 | WP_018392195.1 or WP_018394804.1 | -
Cytidine aminohydrolase | H2O + H+ + Cytidine → NH3 + Uridine | cytosol | 3.5.4.5 | WP_018393963.1 | -
P1,P4-bis(5'-uridyl)-tetraphosphate uridylohydrolase | UppppU + H2O → UTP + H+ + UMP | cytosol | 3.6.1.17 | WP_063974325.1 | -
Uridine triphosphate pyrophosphohydrolase | H2O + UTP → PPi + 2 H+ + UMP | cytosol | 3.6.1.19, 3.6.1.8 | WP_018395104.1 | -
UTP:L-glutamine amido-ligase (ADP-forming) | H2O + ATP + L-Glutamine + UTP → ADP + Phosphate + L-Glutamate + CTP + 2 H+ | cytosol | 6.3.4.2 | WP_018394879.1 | -
UTP:ammonia ligase(ADP-forming) | ATP + NH3 + UTP → ADP + Phosphate + CTP + 2 H+ | cytosol | 6.3.4.2 | WP_018394879.1 | -
ATP:UDP phosphotransferase | ATP + UDP ⇌ ADP + UTP | cytosol | 2.7.4.6 | WP_018393790.1 | -
hydrogen-carbonate:L-glutamine amido-ligase (ADP-forming, carbamate-phosphorylating) | H2O + 2 ATP + L-Glutamine + H2CO3 → 2 ADP + Phosphate + L-Glutamate + 2 H+ + Carbamoylphosphate | cytosol | 6.3.5.5 | WP_018392289.1 and WP_026221568.1 | -
Carbamoyl-phosphate:L-aspartate carbamoyltransferase | L-Aspartate + Carbamoylphosphate → Phosphate + H+ + N-Carbamoyl-L-aspartate | cytosol | 2.1.3.2 | WP_018392286.1 | -
(S)-dihydroorotate:NAD+ oxidoreductase | NAD + S-Dihydroorotate ⇌ NADH + H+ + Orotate | cytosol | 1.3.1.14, 1.3.3.2 | WP_018392291.1 or WP_034285605.1 | -
Orotidine-5'-phosphate:diphosphate phospho-alpha-D-ribosyl-transferase | PRPP + Orotate → PPi + H+ + Orotidylic acid | cytosol | 2.4.2.10 | WP_018392293.1 | -
orotidine-5'-phosphate carboxy-lyase (UMP-forming) | Orotidylic acid + H+ → UMP + CO2 | cytosol | 4.1.1.23 | WP_018392292.1 | -
3-Ureidoisobutyrate amidohydrolase | 3-Ureidoisobutyrate + H2O + 2 H+ → 3-Aminoisobutanoate + CO2 + NH3 | cytosol | 3.5.1.6 | WP_227431925.1 or WP_018395707.1 or WP_018395708.1 | -

Genes: WP_018393804.1, WP_018393790.1, WP_227431925.1, WP_018395707.1, WP_018395708.1, WP_018394804.1, WP_018394582.1, WP_018392195.1, WP_018392292.1, WP_063974957.1, WP_018392293.1, WP_063975321.1, WP_018395104.1, WP_018393838.1, WP_018395322.1, WP_018395320.1, WP_063975105.1, WP_018395323.1, WP_018392285.1, WP_063975109.1, WP_063974828.1, WP_018394879.1, WP_018392286.1, WP_063974325.1, WP_018392289.1, WP_026221568.1, WP_018392291.1, WP_034285605.1, WP_018395079.1, WP_018393963.1, WP_018394696.1, WP_269765902.1, WP_018392377.1, WP_063974530.1, WP_018393839.1, WP_063974919.1, WP_018394560.1, WP_063974751.1, WP_094777208.1, WP_018392954.1, WP_063974604.1, WP_018395006.1, WP_082860548.1, WP_232454538.1, WP_063974695.1, WP_018393810.1, WP_018392053.1, WP_018393698.1

Subsystem: Pyrimidine metabolism